One subsystem of SRR22360842_bin.8 (ParkinsonLab/Chicken_microbiome), a genome-scale metabolic model of an organism or community that the file does not name: 19 reactions and 3 genes.

reaction | equation | compartment | EC | gene rule | PMID
Succinyl-CoA:acetyl-CoA C-acyltransferase | CoA + 3-Oxoadipyl-CoA -> Acetyl-CoA + Succinyl-CoA | cytosol | 2.3.1.9, 2.3.1.16 | k141_32401_769_1869 or k141_6419_215_1408 | -
acetyl-CoA:propanoyl-CoA 2-C-acetyltransferase | Acetyl-CoA + Propionyl-CoA <-> CoA + 2-Methylacetoacetyl-CoA | cytosol | 2.3.1.9, 2.3.1.16 | k141_32401_766_1869 or k141_6419_215_1408 | -
butanoyl-CoA:acetyl-CoA C-butanoyltransferase | Acetyl-CoA + Butyryl-CoA <-> CoA + 3-Oxohexanoyl-CoA | cytosol | 2.3.1.9, 2.3.1.16 | k141_32401_766_1869 or k141_6419_215_1408 | -
Octanoyl-CoA:acetyl-CoA C-acyltransferase | Acetyl-CoA + Octanoyl-CoA <-> CoA + 3-Oxodecanoyl-CoA | cytosol | 2.3.1.9, 2.3.1.16 | k141_32401_766_1869 or k141_6419_215_1408 | -
myristoyl-CoA:acetylCoA C-myristoyltransferase | Acetyl-CoA + Myristoyl-CoA <-> CoA + 3-Oxopalmitoyl-CoA | cytosol | 2.3.1.9, 2.3.1.16 | k141_32401_766_1869 or k141_6419_215_1408 | -
Decanoyl-CoA:acetyl-CoA C-acyltransferase | Acetyl-CoA + Decanoyl-CoA <-> CoA + 3-Oxododecanoyl-CoA | cytosol | 2.3.1.9, 2.3.1.16 | k141_32401_766_1869 or k141_6419_215_1408 | -
Hexanoyl-CoA:acetyl-CoA C-acyltransferase | Acetyl-CoA + Hexanoyl-CoA <-> CoA + 3-Oxooctanoyl-CoA | cytosol | 2.3.1.9, 2.3.1.16 | k141_32401_766_1869 or k141_6419_215_1408 | -
rxn03796 | CoA + Benzoyl acetyl-CoA <-> H+ + Acetyl-CoA + Benzoyl-CoA | cytosol | 2.3.1.9, 2.3.1.16 | k141_32401_766_1869 or k141_6419_215_1408 | -
Acyl-CoA:acetyl-CoA C-acyltransferase | Acetyl-CoA + Acyl-CoA <-> CoA + 3-Oxoacyl-CoA | cytosol | 2.3.1.9, 2.3.1.16 | k141_32401_766_1869 or k141_6419_215_1408 | -
Lauroyl-CoA:acetyl-CoA C-acyltransferase | Acetyl-CoA + Lauroyl-CoA <-> CoA + 3-Oxotetradecanoyl-CoA | cytosol | 2.3.1.9, 2.3.1.16 | k141_32401_766_1869 or k141_6419_215_1408 | -
rxn07681 | Acetyl-CoA + OPC6-CoA <-> CoA + 3-Oxo-OPC8-CoA | cytosol | 2.3.1.9, 2.3.1.16 | k141_32401_766_1869 or k141_6419_215_1408 | -
rxn07685 | Acetyl-CoA + OPC4-CoA <-> CoA + 3-Oxo-OPC6-CoA | cytosol | 2.3.1.9, 2.3.1.16 | k141_32401_766_1869 or k141_6419_215_1408 | -
rxn07689 | Acetyl-CoA + (+)-7-Isojasmonic acid CoA <-> CoA + 3-Oxo-OPC4-CoA | cytosol | 2.3.1.9, 2.3.1.16 | k141_32401_766_1869 or k141_6419_215_1408 | -
rxn07727 | Acetyl-CoA + (4Z,7Z,10Z,13Z,16Z,19Z)-Docosahexaenoyl-CoA <-> CoA + (6Z,9Z,12Z,15Z,18Z,21Z)-3-Oxotetracosahexa-6,9,12,15,18,21-enoyl-CoA | cytosol | 2.3.1.9, 2.3.1.16 | k141_32401_766_1869 or k141_6419_215_1408 | -
rxn07743 | Acetyl-CoA + (4Z,7Z,10Z,13Z,16Z)-Docosapentaenoyl-CoA <-> CoA + (6Z,9Z,12Z,15Z,18Z)-3-Oxotetracosapenta-6,9,12,15,18-enoyl-CoA | cytosol | 2.3.1.9, 2.3.1.16 | k141_32401_766_1869 or k141_6419_215_1408 | -
7-methyl-3-oxo-6-octenoyl-CoA:acetyl-CoA C-acyltransferase | CoA + 7-Methyl-3-oxo-6-octenoyl-CoA <-> Acetyl-CoA + 5-Methylhex-4-enoyl-CoA | cytosol | 2.3.1.9, 2.3.1.16 | k141_32401_766_1869 or k141_6419_215_1408 | -
3-methylcrotonyl-CoA:acetyl-CoA C-acyltransferase | CoA + 5-Methyl-3-oxo-4-hexenoyl-CoA <-> H+ + Acetyl-CoA + Dimethylacryloyl-CoA | cytosol | 2.3.1.9, 2.3.1.16 | k141_32401_766_1869 or k141_6419_215_1408 | -
acetyl-CoA C-acyltransferase, putative / 3-ketoacyl-CoA thiolase, putative | CoA + 3alpha,7alpha-Dihydroxy-5beta-24-oxocholestanoyl-CoA -> Propionyl-CoA + Chenodeoxyglycocholoyl-CoA | cytosol | 2.3.1.9, 2.3.1.16 | k141_32401_766_1869 or k141_6419_215_1408 | -
3-ketoacyl-CoA thiolase | CoA + 3-Oxostearoyl-CoA -> H+ + Acetyl-CoA + Palmitoyl-CoA | cytosol | 2.3.1.9, 2.3.1.16 | k141_32401_766_1869 or k141_6419_215_1408 | -

Genes: k141_32401_769_1869, k141_6419_215_1408, k141_32401_766_1869

Subsystem: 4-ethylphenol degradation (anaerobic)